A KEGG organism pathway
Organism: Arthrobacter sp. PAMC 25486 (Prokaryotes > Bacteria > Actinomycetota > Arthrobacter)
Genes are placed on KEGG's reference pathway by orthology. The organism may not use every step.

[Reactions]
4-Methylcatechol => 2-Hydroxy-5-methyl-cis,cis-muconic semialdehyde. 4-Methylcatechol + Oxygen <=> 2-Hydroxy-5-methyl-cis,cis-muconic semialdehyde (R05295, EC 1.13.11.2). Catalysed by catechol 2,3-dioxygenase: ART_1171.
2,3-Dihydroxytoluene => 2-Hydroxy-6-keto-2,4-heptadienoate. 2,3-Dihydroxytoluene + Oxygen <=> 2-Hydroxy-6-keto-2,4-heptadienoate (R04089, EC 1.13.11.2). Catalysed by catechol 2,3-dioxygenase: ART_1171.

This pathway is Xylene degradation - Arthrobacter sp. PAMC 25486.
KEGG pathway arm00622
Class: Metabolism > Xenobiotics biodegradation and metabolism
